Sulfur metabolism in Helicobacter pylori GAMchJs124i
Subsystem of AGORA2 Helicobacter pylori GAMchJs124i, a genome-scale metabolic model of Helicobacter pylori GAMchJs124i, version 2.01. It holds 4 reactions and 5 genes.
Reactions are grouped by the subsystem they have in other AGORA2 strains.

1. thiol-containing-reductant:hydroperoxide oxidoreductase
   2 Aryl thiol + Hydroperoxide <=> Water + alcohol + Oxidized thiol-containing reductant (R-S-S-R)  (cytoplasm)
   Genes: WP_002208139.1

2. 2-mercaptoethanesulfonate,acetoacetate:NADP+ oxidoreductase
   Acetoacetate + Coenzyme M + Nicotinamide adenine dinucleotide phosphate <=> Carbon dioxide + Nicotinamide adenine dinucleotide phosphate - reduced + 2-(2-Oxopropylthio)ethanesulfonate  (cytoplasm)
   Genes: WP_000564379.1

3. Thioredoxin reductase (EC 1.8.1.9)
   proton + Nicotinamide adenine dinucleotide phosphate - reduced + Oxidized thioredoxin <=> Nicotinamide adenine dinucleotide phosphate + Reduced thioredoxin  (cytoplasm)
   Genes: HMPREF1434_RS02665

4. Thiosulfate thiol sulfurtransferase
   2 Reduced glutathione + thiosulfate(2-) <=> Oxidized glutathione + Hydrogen sulfide + Sulfite  (cytoplasm)
   Genes: HMPREF1434_RS09170 or HMPREF1434_RS09965

Genes: WP_002208139.1, WP_000564379.1, HMPREF1434_RS02665, HMPREF1434_RS09170, HMPREF1434_RS09965